Nucleotide sugar metabolism in Streptococcus sanguinis SK1056
Subsystem of AGORA2 Streptococcus sanguinis SK1056, a genome-scale metabolic model of Streptococcus sanguinis SK1056, version 2.01. It holds 4 reactions and 8 genes.

1. CDP-3,6-dideoxy-D-glucose 2-epimerase (DDOGE)
   CDP-3,6-dideoxy-D-glucose <=> CDP-3,6-dideoxy-D-mannose  (cytosol)
   Genes: HMPREF9393_RS09845 or WP_002923019.1

2. Glucose-1-Phosphate Thymidylyltransferase (G1PTT), EC 2.7.7.24
   dTTP + D-Glucose 1-phosphate + H+ => dTDP-glucose(2-) + Diphosphate  (cytosol)
   Genes: HMPREF9393_RS02015 or WP_002897349.1

3. DTDPglucose 4, 6-Dehydratase (TDPGDH), EC 4.2.1.46
   dTDP-glucose(2-) => dTDP-4-dehydro-6-deoxy-alpha-D-glucose(2-) + H2O  (cytosol)
   Genes: WP_042762820.1 or HMPREF9393_RS02025

4. ATP:D-ribose-5-phosphate 1-phosphotransferase (R5PPT)
   ATP + alpha-D-Ribose 5-phosphate <=> ADP + H+ + D-Ribose 1,5-bisphosphate  (cytosol)
   Genes: WP_002919036.1 or HMPREF9393_RS03185

Genes: HMPREF9393_RS09845, WP_002923019.1, HMPREF9393_RS02015, WP_002897349.1, WP_002919036.1, HMPREF9393_RS03185, WP_042762820.1, HMPREF9393_RS02025